# Metabolic pathways - Brevibacillus agri (part 3 of 6)
KEGG pathway bagr01100
Organism: Brevibacillus agri (Prokaryotes > Bacteria > Bacilli > Brevibacillus)
Projected from a reference pathway through KEGG orthologs, so not all of it need apply to this organism.
Only part of this genome's gene assignments is listed here.

[Pyruvate oxidation, pyruvate => acetyl-CoA (module M00307, complete in this genome)]
- Alternative to steps 1-3: Pyruvate <=> Acetyl-CoA. Pyruvate + CoA + NAD+ <=> Acetyl-CoA + CO2 + NADH + H+ (R00209, EC 1.2.1.104). Catalysed by pyruvate dehydrogenase E1 component subunit alpha: pdhA; pyruvate dehydrogenase E1 component subunit beta: BA6348_13940; dihydrolipoyl dehydrogenase: lpdA; pyruvate dehydrogenase E2 component (dihydrolipoyllysine-residue acetyltransferase): BA6348_03500, BA6348_13945. Alternatively: 2 Reduced ferredoxin + Acetyl-CoA + CO2 + 2 H+ <=> 2 Oxidized ferredoxin + Pyruvate + CoA (R01196, EC 1.2.7.11). Catalysed by 2-oxoglutarate/2-oxoacid ferredoxin oxidoreductase subunit alpha: BA6348_13660; 2-oxoglutarate/2-oxoacid ferredoxin oxidoreductase subunit beta: BA6348_13665.
Step 4: Enzyme N6-(dihydrolipoyl)lysine <=> Enzyme N6-(lipoyl)lysine. Reaction R07618 (lpdA), as in step 6 of module M00009.

[Arginine biosynthesis, ornithine => arginine (module M00844, complete in this genome)]
Step 1: Carbamoyl phosphate + L-Ornithine <=> L-Citrulline. Carbamoyl phosphate + L-Ornithine <=> Orthophosphate + L-Citrulline (R01398, EC 2.1.3.3). Catalysed by ornithine carbamoyltransferase: argF (BA6348_05535).
Step 2: L-Citrulline + L-Aspartate <=> N-(L-Arginino)succinate. ATP + L-Citrulline + L-Aspartate <=> AMP + Diphosphate + N-(L-Arginino)succinate (R01954, EC 6.3.4.5). Catalysed by argininosuccinate synthase: BA6348_05555.
Step 3: N-(L-Arginino)succinate <=> L-Arginine + Fumarate. N-(L-Arginino)succinate <=> Fumarate + L-Arginine (R01086, EC 4.3.2.1). Catalysed by argininosuccinate lyase: argH (BA6348_05560), argH (BA6348_08840).

[Staphylopine biosynthesis, L-histidine => staphylopine (module M00949, complete in this genome)]
Step 1: L-Histidine <=> D-Histidine (R12313, EC 5.1.1.24). Catalysed by histidine racemase: BA6348_01055.
Step 2: D-Histidine <=> (2S)-2-Amino-4-{[(1R)-1-carboxy-2-(1H-imidazol-4-yl)ethyl]amino}butanoate. S-Adenosyl-L-methionine + D-Histidine <=> (2S)-2-Amino-4-{[(1R)-1-carboxy-2-(1H-imidazol-4-yl)ethyl]amino}butanoate + 5'-Methylthioadenosine (R12341, EC 2.5.1.152). Catalysed by histidine 2-aminobutanoyltransferase: BA6348_01050.
Step 3: (2S)-2-Amino-4-{[(1R)-1-carboxy-2-(1H-imidazol-4-yl)ethyl]amino}butanoate <=> Staphylopine. Staphylopine + NADP+ + H2O <=> (2S)-2-Amino-4-{[(1R)-1-carboxy-2-(1H-imidazol-4-yl)ethyl]amino}butanoate + Pyruvate + NADPH + H+ (R12237, EC 1.5.1.52). Catalysed by staphylopine/pseudopaline/yersinopine dehydrogenase: BA6348_01045.

[UDP-GlcNAc biosynthesis, prokaryotes, Fru-6P => UDP-GlcNAc (module M00909, complete in this genome)]
Step 1: D-Fructose 6-phosphate <=> D-Glucosamine 6-phosphate. L-Glutamine + D-Fructose 6-phosphate <=> L-Glutamate + D-Glucosamine 6-phosphate (R00768, EC 2.6.1.16). Catalysed by glutamine---fructose-6-phosphate transaminase (isomerizing): glmS (BA6348_01200), glmS (BA6348_22195).
Step 2: D-Glucosamine 6-phosphate <=> alpha-D-Glucosamine 1-phosphate. Reaction R02060.
Step 3: alpha-D-Glucosamine 1-phosphate <=> N-Acetyl-alpha-D-glucosamine 1-phosphate. Acetyl-CoA + alpha-D-Glucosamine 1-phosphate <=> CoA + N-Acetyl-alpha-D-glucosamine 1-phosphate (R05332, EC 2.3.1.157). Catalysed by bifunctional UDP-N-acetylglucosamine pyrophosphorylase / glucosamine-1-phosphate N-acetyltransferase: glmU (BA6348_02345), glmU (BA6348_22185).
Step 4: N-Acetyl-alpha-D-glucosamine 1-phosphate <=> UDP-N-acetyl-alpha-D-glucosamine. UTP + N-Acetyl-alpha-D-glucosamine 1-phosphate <=> Diphosphate + UDP-N-acetyl-alpha-D-glucosamine (R00416, EC 2.7.7.23). Catalysed by bifunctional UDP-N-acetylglucosamine pyrophosphorylase / glucosamine-1-phosphate N-acetyltransferase: glmU.

[Cysteine biosynthesis, serine => cysteine (module M00021, complete in this genome)]
Step 1: L-Serine <=> O-Acetyl-L-serine. L-Serine + Acetyl-CoA <=> O-Acetyl-L-serine + CoA (R00586, EC 2.3.1.30). Catalysed by serine O-acetyltransferase: cysE (BA6348_01650).
Step 2: O-Acetyl-L-serine + Hydrogen sulfide <=> L-Cysteine. O-Acetyl-L-serine + Hydrogen sulfide <=> L-Cysteine + Acetate (R00897, EC 2.5.1.47). Catalysed by cysteine synthase: cysK (BA6348_01880), cysK (BA6348_20315).

[Phosphate acetyltransferase-acetate kinase pathway, acetyl-CoA => acetate (module M00579, complete in this genome)]
Step 1: Acetyl-CoA <=> Acetyl phosphate. Acetyl-CoA + Orthophosphate <=> CoA + Acetyl phosphate (R00230, EC 2.3.1.8). Catalysed by putative phosphotransacetylase: BA6348_04325, BA6348_25040.
Step 2: Acetyl phosphate <=> Acetate. ATP + Acetate <=> ADP + Acetyl phosphate (R00315, EC 2.7.2.1). Catalysed by acetate kinase: BA6348_06720.

[Phosphatidylethanolamine (PE) biosynthesis, PA => PS => PE (module M00093, complete in this genome)]
Step 1: Phosphatidate <=> CDP-diacylglycerol. Reaction R01799.
Step 2: CDP-diacylglycerol <=> Phosphatidylserine. CDP-diacylglycerol + L-Serine <=> CMP + Phosphatidylserine (R01800, EC 2.7.8.8). Catalysed by CDP-diacylglycerol---serine O-phosphatidyltransferase: pssA (BA6348_01675).
Step 3: Phosphatidylserine <=> Phosphatidylethanolamine. Phosphatidylserine <=> Phosphatidylethanolamine + CO2 (R02055, EC 4.1.1.65). Catalysed by phosphatidylserine decarboxylase: psd (BA6348_25335).

[Lipoic acid biosynthesis, animals and bacteria, octanoyl-ACP => dihydrolipoyl-H => dihydrolipoyl-E2 (module M00883, complete in this genome)]
Step 1: Octanoyl-[acp] <=> [Glycine cleavage system H]-N6-octanoyl-L-lysine. Reaction R12428.
Step 2: [Glycine cleavage system H]-N6-octanoyl-L-lysine <=> Dihydrolipoylprotein. [Glycine cleavage system H]-N6-octanoyl-L-lysine + [Fe-S] cluster scaffold protein carrying a [4Fe-4S]2+ cluster + 2 S-Adenosyl-L-methionine + 2 Reduced [2Fe-2S] ferredoxin + 8 H+ <=> Dihydrolipoylprotein + [Fe-S] cluster scaffold protein + 2 Hydrogen sulfide + 4 Fe2+ + 2 L-Methionine + 2 5'-Deoxyadenosine + 2 Oxidized [2Fe-2S] ferredoxin (R12424, EC 2.8.1.8). Catalysed by lipoyl synthase: lipA (BA6348_07470).
Step 3: Dihydrolipoylprotein <=> Enzyme N6-(dihydrolipoyl)lysine. Dihydrolipoylprotein + Lipoyl-carrier protein E2 <=> Glycine cleavage system H + Enzyme N6-(dihydrolipoyl)lysine (R12432, EC 2.3.1.204). Catalysed by lipoyl-[GcvH]:protein N-lipoyltransferase: BA6348_03485, BA6348_13700.

[Pentose phosphate pathway (Pentose phosphate cycle) (module M00004, partly present)]
Step 1: beta-D-Glucose 6-phosphate <=> D-Glucono-1,5-lactone 6-phosphate. beta-D-Glucose 6-phosphate + NADP+ <=> D-Glucono-1,5-lactone 6-phosphate + NADPH + H+ (R02736, EC 1.1.1.363, 1.1.1.49). Catalysed by glucose-6-phosphate 1-dehydrogenase: BA6348_12290. Alternatively: beta-D-Glucose 6-phosphate + NAD+ <=> D-Glucono-1,5-lactone 6-phosphate + NADH + H+ (R10907, EC 1.1.1.363). Catalysed by glucose-6-phosphate 1-dehydrogenase: BA6348_12290.
Step 2: D-Glucono-1,5-lactone 6-phosphate <=> 6-Phospho-D-gluconate. Reaction R02035.
Step 3: 6-Phospho-D-gluconate <=> D-Ribulose 5-phosphate. 6-Phospho-D-gluconate + NADP+ <=> D-Ribulose 5-phosphate + CO2 + NADPH + H+ (R01528, EC 1.1.1.44). Catalysed by 6-phosphogluconate dehydrogenase: gnd (BA6348_15515). Alternatively: 6-Phospho-D-gluconate + NAD+ <=> D-Ribulose 5-phosphate + CO2 + NADH + H+ (R10221, EC 1.1.1.343). Catalysed by 6-phosphogluconate dehydrogenase: gnd.
Step 4: D-Ribulose 5-phosphate <=> D-Xylulose 5-phosphate. Reaction R01529 (BA6348_12490), as in step 4 of module M00007.
Step 5: From the product of step 3: D-Ribulose 5-phosphate <=> D-Ribose 5-phosphate. Reaction R01056 (rpiB), as in step 5 of module M00007.
Step 6: D-Ribose 5-phosphate + D-Xylulose 5-phosphate <=> Sedoheptulose 7-phosphate + D-Glyceraldehyde 3-phosphate. Reaction R01641 (tkt), as in step 3 of module M00007.
Step 7: Sedoheptulose 7-phosphate + D-Glyceraldehyde 3-phosphate <=> D-Erythrose 4-phosphate + D-Fructose 6-phosphate. Reaction R08575 (fsa), as in step 2 of module M00007.
Step 8: D-Erythrose 4-phosphate + D-Xylulose 5-phosphate <=> D-Fructose 6-phosphate + D-Glyceraldehyde 3-phosphate. Reaction R01067 (tkt), as in step 1 of module M00007.
Step 9: D-Fructose 6-phosphate <=> alpha-D-Glucose 6-phosphate. Reaction R13199 (BA6348_24275), as in step 2 of module M00001.
Step 10: alpha-D-Glucose 6-phosphate <=> beta-D-Glucose 6-phosphate (R02739, EC 5.3.1.9). Catalysed by glucose-6-phosphate isomerase: BA6348_24275.

[Deoxyribonucleotide biosynthesis, ADP/GDP/CDP/UDP => dATP/dGTP/dCTP/dUTP (module M00053, partly present)]
Step 1: ADP <=> dADP. dADP + Thioredoxin disulfide + H2O <=> Thioredoxin + ADP (R02017, EC 1.17.4.1). Catalysed by ribonucleoside-diphosphate reductase beta chain: nrdF.
Step 2: dADP <=> dATP. ATP + dADP <=> ADP + dATP (R01137, EC 2.7.4.6). Catalysed by nucleoside-diphosphate kinase: BA6348_16755.
Step 3: New starting compound: GDP <=> dGDP. dGDP + Thioredoxin disulfide + H2O <=> GDP + Thioredoxin (R02019, EC 1.17.4.1). Catalysed by ribonucleoside-diphosphate reductase beta chain: nrdF.
Step 4: dGDP <=> dGTP. ATP + dGDP <=> ADP + dGTP (R01857, EC 2.7.4.6). Catalysed by nucleoside-diphosphate kinase: BA6348_16755.
Step 5: New starting compound: CDP <=> dCDP. dCDP + Thioredoxin disulfide + H2O <=> Thioredoxin + CDP (R02024, EC 1.17.4.1). Catalysed by ribonucleoside-diphosphate reductase beta chain: nrdF.
Step 6: dCDP <=> dCTP. ATP + dCDP <=> ADP + dCTP (R02326, EC 2.7.4.6). Catalysed by nucleoside-diphosphate kinase: BA6348_16755.
Step 7: New starting compound: UDP <=> dUDP. Reaction R02018 (nrdF), as in step 1 of module M00938.
Step 8: dUDP <=> dUTP. Reaction R02331 (BA6348_16755), as in step 2 of module M00938.

[Thiamine biosynthesis, prokaryotes, AIR (+ DXP/glycine) => TMP/TPP (module M00895, partly present)]
Step 1: Sulfur-carrier protein <=> Adenylyl-[sulfur-carrier protein]. Reaction R07459.
Step 2: Adenylyl-[sulfur-carrier protein] <=> Thiocarboxy-[sulfur-carrier protein]. [Enzyme]-S-sulfanylcysteine + Adenylyl-[sulfur-carrier protein] + Reduced acceptor <=> AMP + Thiocarboxy-[sulfur-carrier protein] + [Enzyme]-cysteine + Acceptor (R07461, EC 2.8.1.4). Catalysed by tRNA uracil 4-sulfurtransferase: BA6348_10355.
Step 3: New starting compound: Glycine <=> Iminoglycine. Glycine + Oxygen <=> Iminoglycine + Hydrogen peroxide (R07463, EC 1.4.3.19). Catalysed by glycine oxidase: thiO (BA6348_24270).
Step 4: 1-Deoxy-D-xylulose 5-phosphate + Iminoglycine + Thiocarboxy-[sulfur-carrier protein] <=> 2-[(2R,5Z)-2-Carboxy-4-methylthiazol-5(2H)-ylidene]ethyl phosphate. 1-Deoxy-D-xylulose 5-phosphate + Iminoglycine + Thiocarboxy-[sulfur-carrier protein] <=> 2-[(2R,5Z)-2-Carboxy-4-methylthiazol-5(2H)-ylidene]ethyl phosphate + Sulfur-carrier protein + 2 H2O (R10247, EC 2.8.1.10). Catalysed by thiazole synthase: BA6348_14700.
Step 5: 2-[(2R,5Z)-2-Carboxy-4-methylthiazol-5(2H)-ylidene]ethyl phosphate <=> 2-(2-Carboxy-4-methylthiazol-5-yl)ethyl phosphate (R09977, EC 5.3.99.10). Catalysed by thiazole tautomerase (transcriptional regulator TenI): BA6348_14300.
Step 6: New starting compound: Aminoimidazole ribotide <=> 4-Amino-2-methyl-5-(phosphooxymethyl)pyrimidine. Aminoimidazole ribotide + S-Adenosyl-L-methionine <=> 4-Amino-2-methyl-5-(phosphooxymethyl)pyrimidine + 5'-Deoxyadenosine + L-Methionine + Formate + CO (R03472, EC 4.1.99.17). Catalysed by phosphomethylpyrimidine synthase: BA6348_12880.
Step 7: 4-Amino-2-methyl-5-(phosphooxymethyl)pyrimidine <=> 4-Amino-5-hydroxymethyl-2-methylpyrimidine diphosphate. Reaction R04509 (thiD), as in step 3 of module M00899.
Step 8: 4-Amino-5-hydroxymethyl-2-methylpyrimidine diphosphate + 2-(2-Carboxy-4-methylthiazol-5-yl)ethyl phosphate <=> Thiamin monophosphate. 4-Amino-5-hydroxymethyl-2-methylpyrimidine diphosphate + 2-(2-Carboxy-4-methylthiazol-5-yl)ethyl phosphate <=> Thiamin monophosphate + Diphosphate + CO2 (R10712, EC 2.5.1.3). Catalysed by thiamine-phosphate pyrophosphorylase: BA6348_14305.
Step 9: Thiamin monophosphate <=> Thiamin diphosphate. ATP + Thiamin monophosphate <=> ADP + Thiamin diphosphate (R00617, EC 2.7.4.16). Catalysed by thiamine-monophosphate kinase: thiL (BA6348_26135).

[Phenylacetate degradation, phenylaxetate => acetyl-CoA/succinyl-CoA (module M00878, partly present)]
Step 1: Phenylacetic acid <=> Phenylacetyl-CoA. ATP + Phenylacetic acid + CoA <=> AMP + Diphosphate + Phenylacetyl-CoA (R02539, EC 6.2.1.30). Catalysed by phenylacetate-CoA ligase: paaF (BA6348_06465).
Step 2: Phenylacetyl-CoA <=> 2-(1,2-Epoxy-1,2-dihydrophenyl)acetyl-CoA. Phenylacetyl-CoA + Oxygen + NADPH + H+ <=> 2-(1,2-Epoxy-1,2-dihydrophenyl)acetyl-CoA + H2O + NADP+ (R09838, EC 1.14.13.149). Catalysed by ring-1,2-phenylacetyl-CoA epoxidase subunit PaaB: paaH (BA6348_06545); ring-1,2-phenylacetyl-CoA epoxidase subunit PaaC: paaI (BA6348_06550); ring-1,2-phenylacetyl-CoA epoxidase subunit PaaD: paaJ (BA6348_06555).
Step 3: 2-(1,2-Epoxy-1,2-dihydrophenyl)acetyl-CoA <=> 2-Oxepin-2(3H)-ylideneacetyl-CoA (R09837, EC 5.3.3.18). Catalysed by 2-(1,2-epoxy-1,2-dihydrophenyl)acetyl-CoA isomerase: BA6348_06475.
Step 4: 2-Oxepin-2(3H)-ylideneacetyl-CoA <=> 3-Oxo-5,6-dehydrosuberyl-CoA semialdehyde. Reaction R09836.
Step 5: 3-Oxo-5,6-dehydrosuberyl-CoA semialdehyde <=> 3-Oxo-5,6-dehydrosuberyl-CoA. Reaction R09820.
Step 6: 3-Oxo-5,6-dehydrosuberyl-CoA <=> 5-Carboxy-2-pentenoyl-CoA. 3-Oxo-5,6-dehydrosuberyl-CoA + CoA <=> 5-Carboxy-2-pentenoyl-CoA + Acetyl-CoA (R09839, EC 2.3.1.223). Catalysed by 2-(1,2-epoxy-1,2-dihydrophenyl)acetyl-CoA isomerase: BA6348_06475.
Step 7: 5-Carboxy-2-pentenoyl-CoA <=> (3S)-3-Hydroxyadipyl-CoA. 5-Carboxy-2-pentenoyl-CoA + H2O <=> (3S)-3-Hydroxyadipyl-CoA (R06942, EC 4.2.1.17). Catalysed by enoyl-CoA hydratase: BA6348_06470.
Step 8: (3S)-3-Hydroxyadipyl-CoA <=> 3-Oxoadipyl-CoA. (3S)-3-Hydroxyadipyl-CoA + NAD+ <=> 3-Oxoadipyl-CoA + NADH + H+ (R06941, EC 1.1.1.157). Catalysed by 3-hydroxybutyryl-CoA dehydrogenase: BA6348_06485.
Step 9: 3-Oxoadipyl-CoA <=> Succinyl-CoA. Succinyl-CoA + Acetyl-CoA <=> CoA + 3-Oxoadipyl-CoA (R00829, EC 2.3.1.16). Catalysed by acetyl-CoA acyltransferase: BA6348_07000.

[Tryptophan biosynthesis, chorismate => tryptophan (module M00023, partly present)]
Step 1: Chorismate <=> Anthranilate. Chorismate + Ammonia <=> Anthranilate + Pyruvate + H2O (R00985, EC 4.1.3.27). Catalysed by anthranilate synthase component I: trpE (BA6348_16730). Alternatively: Chorismate + L-Glutamine <=> Anthranilate + Pyruvate + L-Glutamate (R00986, EC 4.1.3.27). Catalysed by anthranilate synthase component I: trpE.
Step 2: Anthranilate <=> N-(5-Phospho-D-ribosyl)anthranilate. N-(5-Phospho-D-ribosyl)anthranilate + Diphosphate <=> Anthranilate + 5-Phospho-alpha-D-ribose 1-diphosphate (R01073, EC 2.4.2.18). Catalysed by anthranilate phosphoribosyltransferase: trpD (BA6348_16725).
Step 3: N-(5-Phospho-D-ribosyl)anthranilate <=> 1-(2-Carboxyphenylamino)-1-deoxy-D-ribulose 5-phosphate (R03509, EC 5.3.1.24). Catalysed by phosphoribosylanthranilate isomerase: BA6348_16715.
Step 4: 1-(2-Carboxyphenylamino)-1-deoxy-D-ribulose 5-phosphate <=> Indoleglycerol phosphate. 1-(2-Carboxyphenylamino)-1-deoxy-D-ribulose 5-phosphate <=> Indoleglycerol phosphate + CO2 + H2O (R03508, EC 4.1.1.48). Catalysed by indole-3-glycerol phosphate synthase: BA6348_16720.
Step 5: Indoleglycerol phosphate <=> L-Tryptophan. L-Serine + Indoleglycerol phosphate <=> L-Tryptophan + D-Glyceraldehyde 3-phosphate + H2O (R02722, EC 4.2.1.20). Catalysed by tryptophan synthase alpha chain: BA6348_16705; tryptophan synthase beta chain: trpB (BA6348_10880), trpB (BA6348_16710).

[Lysine biosynthesis, acetyl-DAP pathway, aspartate => lysine (module M00525, partly present)]
Step 1: L-Aspartate <=> 4-Phospho-L-aspartate. Reaction R00480 (BA6348_07295, BA6348_13520, BA6348_20450), as in step 1 of module M00017.
Step 2: 4-Phospho-L-aspartate <=> L-Aspartate 4-semialdehyde. Reaction R02291 (BA6348_13515), as in step 2 of module M00017.
Step 3: L-Aspartate 4-semialdehyde <=> (2S,4S)-4-Hydroxy-2,3,4,5-tetrahydrodipicolinate. Reaction R10147.
Step 4: (2S,4S)-4-Hydroxy-2,3,4,5-tetrahydrodipicolinate <=> 2,3,4,5-Tetrahydrodipicolinate. Reaction R04198 or R04199.
Step 5: 2,3,4,5-Tetrahydrodipicolinate <=> N-Acetyl-L-2-amino-6-oxopimelate. 2,3,4,5-Tetrahydrodipicolinate + Acetyl-CoA + H2O <=> N-Acetyl-L-2-amino-6-oxopimelate + CoA (R04364, EC 2.3.1.89). Catalysed by tetrahydrodipicolinate N-acetyltransferase: dapD (BA6348_11585).
Step 6: N-Acetyl-L-2-amino-6-oxopimelate <=> N6-Acetyl-LL-2,6-diaminoheptanedioate. Reaction R04467.
Step 7: N6-Acetyl-LL-2,6-diaminoheptanedioate <=> LL-2,6-Diaminoheptanedioate. N6-Acetyl-LL-2,6-diaminoheptanedioate + H2O <=> Acetate + LL-2,6-Diaminoheptanedioate (R02733, EC 3.5.1.47). Catalysed by N-acetyldiaminopimelate deacetylase: BA6348_11595.
Step 8: LL-2,6-Diaminoheptanedioate <=> meso-2,6-Diaminoheptanedioate. Reaction R02735 (BA6348_10340), as in step 6 of module M00527.
Step 9: meso-2,6-Diaminoheptanedioate <=> L-Lysine. Reaction R00451 (BA6348_09780, lysA), as in step 7 of module M00527.

[NAD biosynthesis, tryptophan => quinolinate => NAD (module M00912, partly present)]
Step 1: L-Tryptophan <=> L-Formylkynurenine. L-Tryptophan + Oxygen <=> L-Formylkynurenine (R00678, EC 1.13.11.11). Catalysed by tryptophan 2,3-dioxygenase: kynA (BA6348_15645).
Step 2: L-Formylkynurenine <=> L-Kynurenine. L-Formylkynurenine + H2O <=> Formate + L-Kynurenine (R01959, EC 3.5.1.9). Catalysed by arylformamidase: kynB (BA6348_12280), BA6348_12300.
Step 3: L-Kynurenine <=> 3-Hydroxy-L-kynurenine. Reaction R01960.
Step 4: 3-Hydroxy-L-kynurenine <=> 3-Hydroxyanthranilate. 3-Hydroxy-L-kynurenine + H2O <=> 3-Hydroxyanthranilate + L-Alanine (R02668, EC 3.7.1.3). Catalysed by kynureninase: kynU (BA6348_20765).
Step 5: 3-Hydroxyanthranilate <=> 2-Amino-3-carboxymuconate semialdehyde. Reaction R02665.
Step 6: 2-Amino-3-carboxymuconate semialdehyde <=> Quinolinate. Quinolinate + H2O <=> 2-Amino-3-carboxymuconate semialdehyde (R04293). Non-enzymatic.
Step 7: Quinolinate <=> Nicotinate D-ribonucleotide. Nicotinate D-ribonucleotide + Diphosphate + CO2 <=> Quinolinate + 5-Phospho-alpha-D-ribose 1-diphosphate (R03348, EC 2.4.2.19). Catalysed by nicotinate-nucleotide pyrophosphorylase (carboxylating): nadC (BA6348_02155).
Step 8: Nicotinate D-ribonucleotide <=> Deamino-NAD+. ATP + Nicotinate D-ribonucleotide <=> Diphosphate + Deamino-NAD+ (R03005, EC 2.7.7.18). Catalysed by nicotinate-nucleotide adenylyltransferase: nadD (BA6348_19105), nadD (BA6348_23235).
Step 9: Deamino-NAD+ <=> NAD+. ATP + Deamino-NAD+ + Ammonia <=> AMP + Diphosphate + NAD+ (R00189, EC 6.3.1.5). Catalysed by NAD+ synthase: nadE (BA6348_10635).

[Cysteine biosynthesis, methionine => cysteine (module M00609, partly present)]
Step 1: L-Methionine <=> S-Adenosyl-L-methionine. Reaction R00177 (BA6348_05320), as in step 1 of module M00034.
Step 2: S-Adenosyl-L-methionine <=> S-Adenosyl-L-homocysteine (R10404, EC 2.1.1.-). Catalysed by putative AdoMet-dependent methyltransferase: BA6348_17790.
Step 3: S-Adenosyl-L-homocysteine <=> S-Ribosyl-L-homocysteine. S-Adenosyl-L-homocysteine + H2O <=> S-Ribosyl-L-homocysteine + Adenine (R00194, EC 3.2.2.9). Catalysed by adenosylhomocysteine nucleosidase: BA6348_10110.
Step 4: S-Ribosyl-L-homocysteine <=> L-Homocysteine. Reaction R01291.
Step 5: L-Homocysteine <=> L-Cystathionine. O-Acetyl-L-serine + L-Homocysteine <=> L-Cystathionine + Acetate (R10305, EC 2.5.1.134). Catalysed by cystathionine beta-synthase (O-acetyl-L-serine): cysK (BA6348_07555).
Step 6: L-Cystathionine <=> L-Cysteine. L-Cystathionine + H2O <=> L-Cysteine + Ammonia + 2-Oxobutanoate (R01001, EC 4.4.1.1). Catalysed by cystathionine gamma-lyase / homocysteine desulfhydrase: BA6348_07560.

[Menaquinone biosynthesis, futalosine pathway (module M00930, partly present)]
Step 1: Chorismate <=> 3-[(1-Carboxyvinyl)oxy]benzoate. Chorismate <=> 3-[(1-Carboxyvinyl)oxy]benzoate + H2O (R10666, EC 4.2.1.151). Catalysed by chorismate dehydratase: BA6348_16765.
Step 2: 3-[(1-Carboxyvinyl)oxy]benzoate <=> 6-Amino-6-deoxyfutalosine. S-Adenosyl-L-methionine + 3-[(1-Carboxyvinyl)oxy]benzoate + H2O <=> 6-Amino-6-deoxyfutalosine + L-Methionine + HCO3- (R10667, EC 2.5.1.120). Catalysed by aminodeoxyfutalosine synthase: BA6348_07620.
Step 3: 6-Amino-6-deoxyfutalosine <=> Futalosine. Reaction R10695.
Step 4: Futalosine <=> Dehypoxanthine futalosine. Futalosine + H2O <=> Dehypoxanthine futalosine + Hypoxanthine (R08587, EC 3.2.2.26). Catalysed by futalosine hydrolase: BA6348_24020.
Step 5: Dehypoxanthine futalosine <=> Cyclic dehypoxanthine futalosine. Dehypoxanthine futalosine + S-Adenosyl-L-methionine <=> Cyclic dehypoxanthine futalosine + 5'-Deoxyadenosine + L-Methionine (R08588, EC 1.21.98.1). Catalysed by cyclic dehypoxanthinyl futalosine synthase: mqnC (BA6348_20905).
Step 6: Cyclic dehypoxanthine futalosine <=> 1,4-Dihydroxy-6-naphthoate. Cyclic dehypoxanthine futalosine <=> 1,4-Dihydroxy-6-naphthoate + Glycerone (R08589, EC 4.1.99.29). Catalysed by 5,8-dihydroxy-2-naphthoate synthase: BA6348_24015.

[Ornithine-ammonia cycle (module M00978, partly present)]
Step 1: Ammonia <=> L-Glutamine. ATP + L-Glutamate + Ammonia <=> ADP + Orthophosphate + L-Glutamine (R00253, EC 6.3.1.2). Catalysed by glutamine synthetase: glnA (BA6348_06855), glnA (BA6348_13825).
Step 2: L-Glutamine <=> Carbamoyl phosphate. 2 ATP + L-Glutamine + HCO3- + H2O <=> 2 ADP + Orthophosphate + L-Glutamate + Carbamoyl phosphate (R00575, EC 6.3.5.5). Catalysed by carbamoyl-phosphate synthase large subunit: BA6348_05530, BA6348_09785, BA6348_12240; carbamoyl-phosphate synthase small subunit: BA6348_05525, BA6348_12235.
Step 3: Carbamoyl phosphate <=> L-Citrulline. Reaction R01398 (argF), as in step 1 of module M00844.
Step 4: L-Citrulline <=> N-(L-Arginino)succinate. Reaction R01954 (BA6348_05555), as in step 2 of module M00844.
Step 5: N-(L-Arginino)succinate <=> L-Arginine. Reaction R01086 (argH), as in step 3 of module M00844.
Step 6: L-Arginine <=> CO2 + Ammonia. Reaction R13308.

[Adenine ribonucleotide degradation, AMP => Urate (module M00958, partly present)]
Step 1: AMP <=> IMP. Reaction R00181.
Step 2: IMP <=> Inosine. IMP + H2O <=> Inosine + Orthophosphate (R01126, EC 3.1.3.5). Catalysed by 5'/3'-nucleotidase: BA6348_00650.
Step 3: From the substrate of step 1: AMP <=> Adenosine. AMP + H2O <=> Adenosine + Orthophosphate (R00183, EC 3.1.3.5). Catalysed by 5'/3'-nucleotidase: BA6348_00650.
Step 4: Adenosine <=> Inosine. Adenosine + H2O <=> Inosine + Ammonia (R01560, EC 3.5.4.4). Catalysed by purine-nucleoside/S-methyl-5'-thioadenosine phosphorylase / adenosine deaminase: BA6348_12020.
Step 5: Inosine <=> Hypoxanthine. Inosine + Orthophosphate <=> Hypoxanthine + alpha-D-Ribose 1-phosphate (R01863, EC 2.4.2.1). Catalysed by purine-nucleoside phosphorylase: deoD (BA6348_08410), deoD (BA6348_15180); purine-nucleoside/S-methyl-5'-thioadenosine phosphorylase / adenosine deaminase: BA6348_12020.
Step 6: Hypoxanthine <=> Xanthine. Reaction R01768 or R01769.
Step 7: Xanthine <=> Urate. Reaction R02103 or R02107.

[Phenylalanine biosynthesis, chorismate => phenylpyruvate => phenylalanine (module M00024, partly present)]
Step 1: Chorismate <=> Prephenate (R01715, EC 5.4.99.5). Catalysed by chorismate mutase: aroH (BA6348_16735); chorismate mutase: BA6348_19715; 3-deoxy-7-phosphoheptulonate synthase / chorismate mutase: BA6348_10095.
Step 2: Prephenate <=> Phenylpyruvate. Prephenate <=> Phenylpyruvate + H2O + CO2 (R01373, EC 4.2.1.51, 4.2.1.91). Catalysed by cyclohexadienyl dehydratase: BA6348_04230; prephenate dehydratase: BA6348_19695.
Step 3: Phenylpyruvate <=> L-Phenylalanine. L-Phenylalanine + 2-Oxoglutarate <=> Phenylpyruvate + L-Glutamate (R00694, EC 2.6.1.9). Catalysed by histidinol-phosphate aminotransferase: BA6348_16700.

[Tyrosine biosynthesis, chorismate => HPP => tyrosine (module M00025, partly present)]
Step 1: Chorismate <=> Prephenate. Reaction R01715 (aroH, BA6348_19715, BA6348_10095), as in step 1 of module M00024.
Step 2: Prephenate <=> 3-(4-Hydroxyphenyl)pyruvate. Prephenate + NAD+ <=> 3-(4-Hydroxyphenyl)pyruvate + CO2 + NADH + H+ (R01728, EC 1.3.1.12). Catalysed by prephenate dehydrogenase: BA6348_16695.
Step 3: 3-(4-Hydroxyphenyl)pyruvate <=> L-Tyrosine. L-Tyrosine + 2-Oxoglutarate <=> 3-(4-Hydroxyphenyl)pyruvate + L-Glutamate (R00734, EC 2.6.1.9). Catalysed by histidinol-phosphate aminotransferase: BA6348_16700.

[GABA (gamma-Aminobutyrate) shunt (module M00027, partly present)]
Step 1: L-Glutamate <=> 4-Aminobutanoate. Reaction R00261.
Step 2: 4-Aminobutanoate <=> Succinate semialdehyde. 4-Aminobutanoate + 2-Oxoglutarate <=> Succinate semialdehyde + L-Glutamate (R01648, EC 2.6.1.19). Catalysed by 4-aminobutyrate aminotransferase / (S)-3-amino-2-methylpropionate transaminase / 5-aminovalerate transaminase: gabT (BA6348_03625).
Step 3: Succinate semialdehyde <=> Succinate. Succinate semialdehyde + NAD+ + H2O <=> Succinate + NADH + H+ (R00713, EC 1.2.1.16). Catalysed by succinate-semialdehyde dehydrogenase / glutarate-semialdehyde dehydrogenase: gabD (BA6348_06560), gabD (BA6348_21385). Alternatively: Succinate semialdehyde + NADP+ + H2O <=> Succinate + NADPH + H+ (R00714, EC 1.2.1.16, 1.2.1.79). Catalysed by succinate-semialdehyde dehydrogenase / glutarate-semialdehyde dehydrogenase: gabD.

[Methionine degradation (module M00035, partly present)]
Step 1: L-Methionine <=> S-Adenosyl-L-methionine. Reaction R00177 (BA6348_05320), as in step 1 of module M00034.
Step 2: S-Adenosyl-L-methionine <=> S-Adenosyl-L-homocysteine. S-Adenosyl-L-methionine + DNA cytosine <=> S-Adenosyl-L-homocysteine + 5-Methylcytosine in DNA (R04858, EC 2.1.1.37). Catalysed by DNA (cytosine-5)-methyltransferase 1: BA6348_05975.
Step 3: S-Adenosyl-L-homocysteine <=> L-Homocysteine. S-Adenosyl-L-homocysteine + H2O <=> Adenosine + L-Homocysteine (R00192, EC 3.13.2.1). Catalysed by adenosylhomocysteinase: BA6348_11900.
Step 4: L-Serine + L-Homocysteine <=> L-Cystathionine. Reaction R01290.

[Guanine ribonucleotide biosynthesis, IMP => GDP,GTP (module M00050, partly present)]
Step 1: IMP <=> Xanthosine 5'-phosphate. Reaction R01130.
Step 2: Xanthosine 5'-phosphate <=> GMP. ATP + Xanthosine 5'-phosphate + Ammonia <=> AMP + Diphosphate + GMP (R01230, EC 6.3.5.2). Catalysed by GMP synthase (glutamine-hydrolysing): BA6348_25910. Alternatively: ATP + Xanthosine 5'-phosphate + L-Glutamine + H2O <=> AMP + Diphosphate + GMP + L-Glutamate (R01231, EC 6.3.5.2). Catalysed by GMP synthase (glutamine-hydrolysing): BA6348_25910.
Step 3: GMP <=> GDP. Reaction R00332.
Step 4: GDP <=> GTP. ATP + GDP <=> ADP + GTP (R00330, EC 2.7.4.6). Catalysed by nucleoside-diphosphate kinase: BA6348_16755.

[Propanoyl-CoA metabolism, propanoyl-CoA => succinyl-CoA (module M00741, partly present)]
Step 1: Propanoyl-CoA <=> (S)-Methylmalonyl-CoA. ATP + Propanoyl-CoA + HCO3- <=> ADP + Orthophosphate + (S)-Methylmalonyl-CoA (R01859, EC 6.4.1.3). Catalysed by propionyl-CoA carboxylase beta subunit: BA6348_15735.
Step 2: (S)-Methylmalonyl-CoA <=> (R)-Methylmalonyl-CoA. (R)-Methylmalonyl-CoA <=> (S)-Methylmalonyl-CoA (R02765, EC 5.1.99.1). Catalysed by methylmalonyl-CoA/ethylmalonyl-CoA epimerase: mce (BA6348_17245).
Step 3: (R)-Methylmalonyl-CoA <=> Succinyl-CoA (R00833, EC 5.4.99.2). Catalysed by methylmalonyl-CoA mutase: BA6348_15745, BA6348_15750.

[Isoleucine biosynthesis, pyruvate => 2-oxobutanoate (module M00535, partly present)]
Step 1: Pyruvate <=> (R)-2-Methylmalate. Reaction R07399.
Step 2: (R)-2-Methylmalate <=> 2-Methylmaleate. (R)-2-Methylmalate <=> 2-Methylmaleate + H2O (R03896, EC 4.2.1.35). Catalysed by 3-isopropylmalate/(R)-2-methylmalate dehydratase large subunit: leuC; 3-isopropylmalate/(R)-2-methylmalate dehydratase small subunit: leuD.
Step 3: 2-Methylmaleate <=> D-erythro-3-Methylmalate. 2-Methylmaleate + H2O <=> D-erythro-3-Methylmalate (R03898, EC 4.2.1.35). Catalysed by 3-isopropylmalate/(R)-2-methylmalate dehydratase large subunit: leuC; 3-isopropylmalate/(R)-2-methylmalate dehydratase small subunit: leuD.
Step 4: D-erythro-3-Methylmalate <=> 2-Oxobutanoate. 2-Oxobutanoate + CO2 + NADH + H+ <=> D-erythro-3-Methylmalate + NAD+ (R00994, EC 1.1.1.85). Catalysed by 3-isopropylmalate dehydrogenase: leuB.

[Betaine degradation, bacteria, betaine => pyruvate (module M00975, partly present)]
Step 1: Betaine <=> N,N-Dimethylglycine. Reaction R13016.
Step 2: N,N-Dimethylglycine <=> Sarcosine. Reaction R01564 or R01565 or R13028.
Step 3: Sarcosine <=> Glycine. Sarcosine + H2O + Oxygen <=> Glycine + Formaldehyde + Hydrogen peroxide (R00610, EC 1.5.3.1). Catalysed by sarcosine oxidase: BA6348_24405.
Step 4: Glycine <=> L-Serine. 5,10-Methylenetetrahydrofolate + Glycine + H2O <=> Tetrahydrofolate + L-Serine (R00945, EC 2.1.2.1). Catalysed by glycine hydroxymethyltransferase: BA6348_04935.
Step 5: L-Serine <=> Pyruvate. L-Serine <=> Pyruvate + Ammonia (R00220, EC 4.3.1.17, 4.3.1.19). Catalysed by L-serine dehydratase: sdaAB (BA6348_12550), sdaAA (BA6348_12555), BA6348_14585; threonine dehydratase: BA6348_08795, BA6348_23910.

[GDP-D-Rha4N biosynthesis, Fru-6P => GDP-D-Rha4N (module M01006, partly present)]
Step 1: D-Fructose 6-phosphate <=> D-Mannose 6-phosphate. Reaction R00772.
Step 2: D-Mannose 6-phosphate <=> D-Mannose 1-phosphate (R01818, EC 5.4.2.8). Catalysed by mannose-1-phosphate guanylyltransferase / phosphomannomutase: BA6348_12175.
Step 3: D-Mannose 1-phosphate <=> GDP-mannose. GTP + D-Mannose 1-phosphate <=> Diphosphate + GDP-mannose (R00885, EC 2.7.7.13). Catalysed by mannose-1-phosphate guanylyltransferase / phosphomannomutase: BA6348_12175.
Step 4: GDP-mannose <=> GDP-4-dehydro-6-deoxy-D-mannose. GDP-mannose <=> GDP-4-dehydro-6-deoxy-D-mannose + H2O (R00888, EC 4.2.1.47). Catalysed by GDPmannose 4,6-dehydratase: BA6348_20275.
Step 5: GDP-4-dehydro-6-deoxy-D-mannose <=> GDP-4-amino-4,6-dideoxy-alpha-D-mannose. Reaction R10460.

[Serine biosynthesis, glycerate-3P => serine (module M00020, partly present)]
Step 1: 3-Phospho-D-glycerate <=> 3-Phosphonooxypyruvate. 3-Phospho-D-glycerate + NAD+ <=> 3-Phosphonooxypyruvate + NADH + H+ (R01513, EC 1.1.1.95). Catalysed by D-3-phosphoglycerate dehydrogenase / 2-oxoglutarate reductase: BA6348_16995, BA6348_17730.
Step 2: 3-Phosphonooxypyruvate <=> O-Phospho-L-serine. Reaction R04173.
Step 3: O-Phospho-L-serine <=> L-Serine. O-Phospho-L-serine + H2O <=> L-Serine + Orthophosphate (R00582, EC 3.1.3.3). Catalysed by phosphoserine phosphatase: BA6348_11190.

[GABA biosynthesis, eukaryotes, putrescine => GABA (module M00135, partly present)]
Step 1: Putrescine <=> N-Acetylputrescine. Reaction R01156.
Step 2: N-Acetylputrescine <=> N4-Acetylaminobutanal. N-Acetylputrescine + H2O + Oxygen <=> N4-Acetylaminobutanal + Ammonia + Hydrogen peroxide (R04025, EC 1.4.3.4). Catalysed by monoamine oxidase: BA6348_11215.
Step 3: N4-Acetylaminobutanal <=> 4-Acetamidobutanoate. N4-Acetylaminobutanal + NAD+ + H2O <=> 4-Acetamidobutanoate + NADH + H+ (R05050, EC 1.2.1.3). Catalysed by aldehyde dehydrogenase (NAD+): BA6348_15460.
Step 4: 4-Acetamidobutanoate <=> 4-Aminobutanoate. Reaction R01987.

[Guanine ribonucleotide degradation, GMP => Urate (module M00959, partly present)]
Step 1: GMP <=> Guanosine. GMP + H2O <=> Guanosine + Orthophosphate (R01227, EC 3.1.3.5). Catalysed by 5'/3'-nucleotidase: BA6348_00650.
